One subsystem of SRR9220470.asm1 (Gibbons-Lab/2021_microbiome_course_data), a genome-scale metabolic model of an organism or community that the file does not name: 7 reactions and 6 genes.
The model file names no subsystems; reactions are grouped by the subsystem or pathway that their identifiers have in BiGG, VMH, KEGG or MetaCyc, so a group may be only a fragment of its pathway.

- Starch -> Dextrin in the extracellular space. Alpha amylase (EC 3.2.1.1), encoded by k141_6_38.
- L-Arabinose + H+ + NADPH <-> L Arabinitol + NADP+ in the cytosol. Arabinose reductase (EC 1.1.1.2, 1.1.1.21), encoded by k141_17_45.
- ATP + D Gluconate <-> 6-Phospho-D-gluconate + ADP + H+ in the cytosol. Gluconokinase (EC 2.7.1.12), no gene assigned.
- Alpha L Arabinan + 3 H2O -> 3 L-Arabinose in the extracellular space. Alpha N arabinofuranosidase, encoded by k141_13_241 or k141_2_3.
- 2-Methylcitrate <-> Methylisocitrate in the cytosol. Methyl cis aconitase, no gene assigned.
- Dextrin + 2 H2O -> 2 D-Glucose in the cytosol. Maltodextrin glucosidase  dextrin, encoded by k141_8_5.
- H+ + L-tartrate -> CO2 + (R)-Glycerate in the cytosol. Tartrate decarboxylase (EC 4.1.1.73), encoded by k141_6_48.

Subsystem: Carbohydrates and related molecules